Sulfur cycle - Burkholderia contaminans
KEGG pathway bcon01320
Organism: Burkholderia contaminans (Prokaryotes > Bacteria > Betaproteobacteria > Burkholderia)
Projected from a reference pathway through KEGG orthologs, so not all of it need apply to this organism.
Class: Pathway map

Sulfur is one of the six most common chemical elements CHNOPS that constitute living organisms. This map shows a biogeochemical cycle of sulfur compounds and how different microorganisms are responsible for chemical transformations under different environments including atmospheric, hydrospheric and lithospheric environments. Details of chemical reactions and responsible enzymes are shown in map00920 for Sulfur metabolism. Here chemical transformations are represented by KEGG modules, including sulfur reduction from elemental sulfur to hydrogen sulfide by sulfur-reducing bacteria and archaea, sulfide oxidation from hydrogen sulfide to elemental sulfur by sulfur-oxidizing phototrophs, sulfur oxidataion from thiosulfate to sulfate by sulfur-oxidizing chemotrophs, dissimilatory sulfate reduction by sulfate-reducing bacteria and archaea, and assimilatory sulfate reduction by both prokaryotes and eukaryotes excluding animals.

Assimilatory sulfate reduction, sulfate => H2S (module M00176, complete in this genome)
1. Sulfate => Adenylyl sulfate. ATP + Sulfate <=> Diphosphate + Adenylyl sulfate (R00529, EC 2.7.7.4). Catalysed by bifunctional enzyme CysN/CysC: NL30_25600; sulfate adenylyltransferase subunit 1: NL30_30600; sulfate adenylyltransferase subunit 2: NL30_25605, NL30_30605.
2. Adenylyl sulfate => 3'-Phosphoadenylyl sulfate. ATP + Adenylyl sulfate <=> ADP + 3'-Phosphoadenylyl sulfate (R00509, EC 2.7.1.25). Catalysed by adenylylsulfate kinase: NL30_11875; bifunctional enzyme CysN/CysC: NL30_25600.
3. 3'-Phosphoadenylyl sulfate => Sulfite. Thioredoxin + 3'-Phosphoadenylyl sulfate <=> Thioredoxin disulfide + Sulfite + Adenosine 3',5'-bisphosphate (R02021, EC 1.8.4.8). Catalysed by phosphoadenosine phosphosulfate reductase: NL30_30610.
4. Sulfite => Hydrogen sulfide. Hydrogen sulfide + 3 NADP+ + 3 H2O <=> Sulfite + 3 NADPH + 3 H+ (R00858, EC 1.8.1.2). Catalysed by sulfite reductase (NADPH) flavoprotein alpha-component: NL30_03745; sulfite reductase (NADPH) hemoprotein beta-component: NL30_03785, NL30_30620.

Further reactions
  Thiosulfate => Tetrathionate. 2 Thiosulfate + 2 Ferricytochrome c <=> Tetrathionate + 2 Ferrocytochrome c (R00029, EC 1.8.2.2). Catalysed by thiosulfate dehydrogenase: NL30_00350.
  Hydrogen sulfide => L-Cysteine. O-Acetyl-L-serine + Hydrogen sulfide <=> L-Cysteine + Acetate (R00897, EC 2.5.1.47). Catalysed by cysteine synthase: NL30_14275.

Other genes on the map
  NL30_23125: DoxX family protein [K16937; EC 1.8.5.2]

Modules complete in this genome
  Cysteine biosynthesis, serine => cysteine (M00021)
  Assimilatory sulfate reduction, sulfate => H2S (M00176)
